One subsystem of ML_bin_5_pep (JianfengLiu1/Biohydrogen_GEMs_iMeta), a genome-scale metabolic model of an organism or community that the file does not name: 3 reactions.
The model file names no subsystems; reactions are grouped by the subsystem or pathway that their identifiers have in BiGG, VMH, KEGG or MetaCyc, so a group may be only a fragment of its pathway.

1. Fatty acid oxidation (tetradecanoate)
   ATP + 7 CoA + 6 FAD + 6 H2O + 6 NAD+ + Tetradecanoate (n-C14:0) => 7 Acetyl-CoA + AMP + 6 FADH2 + 6 H+ + 6 NADH + Diphosphate  (cytosol)

2. FAO10
   ATP + 9 CoA + 7 FAD + 8 H2O + 8 NAD+ + Octadecenoate (n-C18:1) => 9 Acetyl-CoA + AMP + 7 FADH2 + 8 H+ + 8 NADH + Diphosphate  (cytosol)

3. FAO11
   ATP + 8 CoA + 6 FAD + 7 H2O + Hexadecenoate (n-C16:1) + 7 NAD+ => 8 Acetyl-CoA + AMP + 6 FADH2 + 7 H+ + 7 NADH + Diphosphate  (cytosol)

Subsystem: Fatty Acid Metabolism